One subsystem of PlantCoreMetabolism v1.3.0 (sshameer/Sorghum), a genome-scale metabolic model of Zea mays: 5 reactions and 7 genes.

- GLC-1-P <=> GLC-6-P in the plastid. PHOSPHOGLUCMUT-RXN:|Phosphoglucomutase| (EC 5.4.2.2), encoded by Zm00001d019976 or Zm00001d033746 or Zm00001d013428 or Zm00001d019568 or Zm00001d036666 or Zm00001d036664 or Zm00001d044211.
- GLC-1-P <=> GLC-6-P in the cytoplasm. PHOSPHOGLUCMUT-RXN:|Phosphoglucomutase| (EC 5.4.2.2), encoded by Zm00001d019976 or Zm00001d033746 or Zm00001d013428 or Zm00001d019568 or Zm00001d036666 or Zm00001d036664 or Zm00001d044211.
- GLC-1-P + H+ + 0.35 aGTP + 0.65 GTP => 0.35 aPPI + 0.65 PPi + GDP-D-GLUCOSE in the cytoplasm. 2.7.7.34-RXN:Glucose-1-phosphate guanylyltransferase, no gene assigned.
- 0.65 ATP + 0.35 aATP + beta-D-Glucose => 0.85 H+ + 0.5 aADP + GLC-6-P + 0.5 ADP in the cytoplasm. GLUCOKIN-RXN:Glucokinase (EC 2.7.1.2), no gene assigned.
- 0.1 aATP + 0.9 ATP + beta-D-Glucose => 0.8 ADP + GLC-6-P + 0.9 H+ + 0.2 aADP in the plastid. GLUCOKIN-RXN:Glucokinase (EC 2.7.1.2), no gene assigned.

Genes: Zm00001d019976, Zm00001d033746, Zm00001d013428, Zm00001d019568, Zm00001d036666, Zm00001d036664, Zm00001d044211

Subsystem: GDP-glucosebiosynthesis